Carbon fixation in photosynthetic organisms in Gardnerella vaginalis
Subsystem of 2702.518 (emmamglass/bacterialvaginosis_interactions), a genome-scale metabolic model of Gardnerella vaginalis. It holds 3 reactions and 4 genes.
The model file names no subsystems; reactions are grouped by the subsystem or pathway that their identifiers have in BiGG, VMH, KEGG or MetaCyc, so a group may be only a fragment of its pathway.
The model names genes by KEGG entries, such as gvh:HMPREF9231_0780. These are probably homologs, not this organism's own genes.

1. Transketolase, Putative (rxn31366_c), EC 2.2.1.1
   D-fructose-6-phosphate + Glyceraldehyde3-phosphate ⇌ D-Erythrose4-phosphate + D-Xylulose5-phosphate  (cytosol)
   Genes: gvh:HMPREF9231_0780 or apv:Apar_0129

2. Sedoheptulose 1,7-Bisphosphate D-Glyceraldehyde-3-Phosphate-Lyase (rxn31868_c), EC 4.1.2.-, 4.1.2.13
   Glycerone-phosphate + D-Erythrose4-phosphate ⇌ Sedoheptulose 1,7-bisphosphate  (cytosol)
   Genes: gvg:HMPREF0421_20056

3. D-fructose-6-phosphate D-erythrose-4-phosphate-lyase (adding phosphate, acetyl-phosphate-forming) (rxn15060_c), EC 4.1.2.22
   6-O-phosphonato-beta-D-fructofuranose + Phosphate → H2O + Acetylphosphate + D-Erythrose4-phosphate  (cytosol)
   Genes: gvg:HMPREF0421_20576